One subsystem of KBase model GCF_001709315.1, a genome-scale metabolic model of Pantoea agglomerans: 7 reactions and 8 genes.
The model file names no subsystems; reactions are grouped by the subsystem or pathway that their identifiers have in BiGG, VMH, KEGG or MetaCyc, so a group may be only a fragment of its pathway.

1. maltose glucohydrolase, EC 3.2.1.20
   H2O + Maltose → 2 D-Glucose  (cytosol)
   Genes: BEE12_RS03650
   KEGG R06084

2. Amylomaltase (maltotetraose), EC 2.4.1.25, 2.4.1.8, 3.2.1.20
   Maltose + Maltotetraose ⇌ D-Glucose + Maltopentaose  (cytosol)
   Genes: BEE12_RS05280 and BEE12_RS19850

3. Amylomaltase (maltopentaose), EC 2.4.1.25, 2.4.1.8, 3.2.1.20
   Maltose + Maltopentaose ⇌ D-Glucose + Maltohexaose  (cytosol)
   Genes: BEE12_RS05280 and BEE12_RS19850

4. Amylomaltase (maltotriose), EC 2.4.1.25, 2.4.1.8, 3.2.1.20
   Maltose + Amylotriose ⇌ D-Glucose + Maltotetraose  (cytosol)
   Genes: BEE12_RS05280 and BEE12_RS19850

5. alpha,alpha-Trehalose glucohydrolase, EC 3.2.1.28
   H2O + TRHL ⇌ 2 D-Glucose  (cytosol)
   Genes: BEE12_RS14600 or BEE12_RS03540
   KEGG R06103

6. cellobiose glucohydrolase, EC 3.2.1.21
   H2O + CELB → 2 beta-D-Glucose  (cytosol)
   Genes: (BEE12_RS03115 and BEE12_RS23440) or BEE12_RS12900
   KEGG R06092

7. cellobiose glucohydrolase, EC 3.2.1.21, 3.2.1.74
   H2O + CELB → 2 D-Glucose  (cytosol)
   Genes: BEE12_RS03115 and BEE12_RS23440
   KEGG R06104

Subsystem: Starch and sucrose metabolism